One subsystem of KBase model GCF_000829035.1, a genome-scale metabolic model of Lacticaseibacillus paracasei subsp. paracasei: 16 reactions and 5 genes.
The model file names no subsystems; reactions are grouped by the subsystem or pathway that their identifiers have in BiGG, VMH, KEGG or MetaCyc, so a group may be only a fragment of its pathway.

1. 2-methylpropanoyl-CoA:enzyme N6-(dihydrolipoyl)lysine S-(2-methylpropanoyl)transferase, EC 2.3.1.168
   Dihydrolipoamide + Isobutyryl-CoA <=> CoA + S-(2-Methylpropionyl)-dihydrolipoamide  (cytosol)
   Genes: LBPC_RS07110

2. rxn07431, EC 1.2.4.4
   Lipoamide + 2-Methyl-1-hydroxypropyl-TPP <=> TPP + S-(2-Methylpropionyl)-dihydrolipoamide  (cytosol)
   Genes: LBPC_RS07115 and LBPC_RS07120

3. rxn07434, EC 1.2.4.4
   TPP + H+ + 3MOP => CO2 + 2-Methyl-1-hydroxybutyl-TPP  (cytosol)
   Genes: LBPC_RS07120 and LBPC_RS07115

4. rxn07435, EC 1.2.4.4
   Lipoamide + 2-Methyl-1-hydroxybutyl-TPP <=> TPP + S-(2-Methylbutanoyl)-dihydrolipoamide-E  (cytosol)
   Genes: LBPC_RS07115 and LBPC_RS07120

5. rxn07433, EC 1.2.4.4
   Lipoamide + 3-Methyl-1-hydroxybutyl-TPP <=> TPP + S-(3-Methylbutanoyl)-dihydrolipoamide-E  (cytosol)
   Genes: LBPC_RS07120 and LBPC_RS07115

6. rxn07430, EC 1.2.4.4
   TPP + H+ + 3-Methyl-2-oxobutanoate => CO2 + 2-Methyl-1-hydroxypropyl-TPP  (cytosol)
   Genes: LBPC_RS07115 and LBPC_RS07120

7. rxn07432, EC 1.2.4.4
   TPP + H+ + 4MOP <=> CO2 + 3-Methyl-1-hydroxybutyl-TPP  (cytosol)
   Genes: LBPC_RS07115 and LBPC_RS07120

8. 3-methylbutanoyl-CoA:enzyme N6-(dihydrolipoyl)lysine S-(3-methylbutanoyl)transferase, EC 2.3.1.168
   Dihydrolipoamide + Isovaleryl-CoA <=> CoA + S-(3-Methylbutanoyl)-dihydrolipoamide-E  (cytosol)
   Genes: LBPC_RS07110

9. (S)-2-methylbutanoyl-CoA:enzyme N6-(dihydrolipoyl)lysine S-(2-methylbutanoyl)transferase, EC 2.3.1.168
   Dihydrolipoamide + 2-Methylbutyryl-CoA <=> CoA + S-(2-Methylbutanoyl)-dihydrolipoamide-E  (cytosol)
   Genes: LBPC_RS07110

10. L-Isoleucine:2-oxoglutarate aminotransferase, EC 2.6.1.42
   2-Oxoglutarate + L-Isoleucine <=> L-Glutamate + 3MOP  (cytosol)
   Genes: LBPC_RS10260

11. L-Valine:2-oxoglutarate aminotransferase, EC 2.6.1.42, 2.6.1.6
   2-Oxoglutarate + L-Valine <=> L-Glutamate + 3-Methyl-2-oxobutanoate  (cytosol)
   Genes: LBPC_RS10260

12. L-Leucine:2-oxoglutarate aminotransferase, EC 2.6.1.42, 2.6.1.6, 2.6.1.67
   2-Oxoglutarate + L-Leucine <=> L-Glutamate + 4MOP  (cytosol)
   Genes: LBPC_RS10260

13. acetyl-CoA:propanoyl-CoA 2-C-acetyltransferase, EC 2.3.1.16, 2.3.1.9
   Acetyl-CoA + Propionyl-CoA <=> CoA + 2-Methylacetoacetyl-CoA  (cytosol)
   Genes: LBPC_RS08810

14. (S)-3-Hydroxy-3-methylglutaryl-CoA hydro-lyase (trans-3-methylglutaconyl-CoA-forming), EC 4.2.1.18
   HMG-CoA => H2O + 3-Methylglutaconyl-CoA  (cytosol)

15. 3-Methylcrotonoyl-CoA:carbon-dioxide ligase (ADP-forming), EC 6.4.1.4
   ADP + Phosphate + H+ + 3-Methylglutaconyl-CoA => ATP + H2CO3 + Dimethylacryloyl-CoA  (cytosol)

16. 3-Methylbutanoyl-CoA:(acceptor) 2,3-oxidoreductase, EC 1.3.8.4, 1.3.99.10, 1.3.99.3
   FADH2 + Dimethylacryloyl-CoA => FAD + H+ + Isovaleryl-CoA  (cytosol)

Genes: LBPC_RS07115, LBPC_RS07120, LBPC_RS07110, LBPC_RS10260, LBPC_RS08810

Subsystem: Valine, leucine and isoleucine degradation